Path2Models BMID000000142838: Methane metabolism
Organism: Neisseria meningitidis serogroup A (strain WUE 2594)
19 reactions and 21 genes.
The model assigns no subsystems; reactions are grouped by the KEGG pathway of their KEGG reaction, so a group may be only a fragment of its pathway. Arrows are two-way because the pipeline did not curate directions.

reaction | equation | compartment | EC | gene rule | PMID
D-fructose-1,6-bisphosphate D-glyceraldehyde-3-phosphate-lyase (glycerone-phosphate-forming) | D-fructofuranose 1,6-bisphosphate(4-) <=> D-glyceraldehyde 3-phosphate + glycerone phosphate | intracellular | 4.1.2.13 | NMAA_0281 | -
D-Fructose-1,6-bisphosphate 1-phosphohydrolase | H2O + D-fructofuranose 1,6-bisphosphate(4-) <=> beta-D-fructofuranose 6-phosphate(2-) + phosphate | intracellular | 3.1.3.11 | NMAA_0826 | -
ATP:D-fructose-6-phosphate 1-phosphotransferase | H(+) + D-fructofuranose 1,6-bisphosphate(4-) + ADP <=> ATP + beta-D-fructofuranose 6-phosphate(2-) | intracellular | 2.7.1.11 | NMAA_0826 | -
3-Phosphoserine:2-oxoglutarate aminotransferase | 2-oxoglutarate + O-phospho-L-serine <=> 3-phospho-hydroxypyruvate + L-glutamate | intracellular | 2.6.1.52 | NMAA_1357 | -
O-phospho-L-serine phosphohydrolase | H2O + O-phospho-L-serine <=> L-serine + phosphate | intracellular | 3.1.3.2, 3.1.3.26, 3.1.3.3, 3.1.3.8 | NMAA_0775 | -
5,10-Methylenetetrahydrofolate:glycine hydroxymethyltransferase | (6R)-5,10-methylenetetrahydrofolate + H2O + glycine <=> L-serine + (6S)-5,6,7,8-tetrahydrofolate | intracellular | 2.1.2.1 | NMAA_0822 or NMAA_0417 | -
5,10-methylenetetrahydromethanopterin:glycine hydroxymethyltransferase | H2O + glycine + 5,10-methylenetetrahydromethanopterin(3-) <=> L-serine + 5,6,7,8-tetrahydromethanopterin(3-) | intracellular | 2.1.2.-, 2.1.2.1 | NMAA_0822 | -
L-Serine:glyoxylate aminotransferase | L-serine + glyoxylate <=> glycine + 3-hydroxypyruvate | intracellular | 2.6.1.45 | NMAA_0822 | -
acetyl-CoA:phosphate acetyltransferase | CoA + acetyl phosphate(2-) <=> acetyl-CoA(4-) + phosphate | intracellular | 2.3.1.8 | NMAA_0481 | -
pyruvate:ferredoxin 2-oxidoreductase (CoA-acetylating) | H(+) + CO(2) + reduced ferredoxin + acetyl-CoA(4-) <=> CoA + oxidized ferredoxin + pyruvate | intracellular | 1.2.7.-, 1.2.7.1 | NMAA_0744 or NMAA_0753 or NMAA_1069 or NMAA_1070 or NMAA_1071 | -
ATP:pyruvate,water phosphotransferase | H2O + pyruvate + ATP <=> 2 H(+) + AMP + phosphoenolpyruvate + phosphate | intracellular | 2.7.9.2 | NMAA_0469 or NMAA_1882 | -
2-phospho-D-glycerate hydro-lyase (phosphoenolpyruvate-forming) | H2O + phosphoenolpyruvate <=> 2-phospho-D-glycerate | intracellular | 4.2.1.11 | NMAA_1018 | -
phosphate:oxaloacetate carboxy-lyase (adding phosphate;phosphoenolpyruvate-forming) | H(+) + oxaloacetate + phosphate <=> CO(2) + H2O + phosphoenolpyruvate | intracellular | 4.1.1.31 | NMAA_0094 | -
ATP:acetate phosphotransferase | acetyl phosphate(2-) + ADP <=> acetate + ATP | intracellular | 2.7.2.1, 2.7.2.15 | NMAA_1212 or NMAA_1501 | -
S-Formylglutathione hydrolase | H2O + S-formylglutathionate(1-) <=> H(+) + formate + glutathione | intracellular | 3.1.2.12 | NMAA_1036 | -
S-(hydroxymethyl)glutathione dehydrogenase | H(+) + NADH(2-) + S-formylglutathionate(1-) <=> S-(hydroxymethyl)glutathione(1-) + NAD(+) | intracellular | 1.-.-.-, 1.1.1.284 | NMAA_1035 | -
methanol:NAD+ oxidoreductase | H(+) + NADH(2-) + formaldehyde <=> methanol + NAD(+) | intracellular | 1.1.1.244 | NMAA_1763 | -
Methanol:oxygen oxidereductase | hydrogen peroxide + formaldehyde <=> methanol + dioxygen | intracellular | 1.1.3.13 | NMAA_1763 | -
methanol:ferricytochrome-c oxidoreductase | 2 H(+) + 2 ferrocytochrome c + formaldehyde <=> methanol + 2 ferricytochrome c | intracellular | 1.1.2.7 | NMAA_1763 | -

Genes: NMAA_0281, NMAA_1018, NMAA_0826, NMAA_1357, NMAA_0775, NMAA_0822, NMAA_0417, NMAA_0481, NMAA_1212, NMAA_1501, NMAA_0094, NMAA_0469, NMAA_1882, NMAA_1036, NMAA_1035, NMAA_1763, NMAA_0744, NMAA_0753, NMAA_1069, NMAA_1070, NMAA_1071